GEM-MIT1002_RAST_SEED_model (C-CoMP-STC/GEM-mit1002): Isoquinoline alkaloid biosynthesis
Organism: Alteromonas macleodii
5 reactions and 4 genes.
The model file names no subsystems; reactions are grouped by the subsystem or pathway that their identifiers have in BiGG, VMH, KEGG or MetaCyc, so a group may be only a fragment of its pathway.

1. S-adenosyl-L-methionine:(S)-coclaurine-N-methyltransferase (rxn03208_c0), EC 2.1.1.115, 2.1.1.140
   S-Adenosyl-L-methionine + (S)-Coclaurine ⇌ S-Adenosyl-homocysteine + H+ + (S)-N-Methylcoclaurine  (cytosol_0)
   Genes: MIT1002_00360 or MIT1002_04022

2. (S)-Tetrahydrocolumbamine:oxigen oxidoreductase (rxn02642_c0), EC 1.3.3.8
   2 O2 + H+ + Isocorypalmine → 2 H2O2 + Columbamine  (cytosol_0)
   Genes: MIT1002_02035

3. reticuline NADP plus oxidoreductase (rxn03211_c0), EC 1.5.1.27
   NADPH + 1,2-Dehydroreticuline ⇌ NADP + (R)-Reticuline  (cytosol_0)
   Genes: MIT1002_01742

4. tetrahydropalmatine:oxygen oxidoreductase (rxn13952_c0), EC 1.3.3.8
   2 O2 + H+ + Tetrahydropalmatine → 2 H2O2 + Palmatine  (cytosol_0)
   Genes: MIT1002_02035

5. (S)-Tetrahydroberberine:oxigen oxidoreductase (rxn02067_c0), EC 1.3.3.8
   2 O2 + H+ + (S)-Canadine → 2 H2O2 + Berberine  (cytosol_0)
   Genes: MIT1002_02035

Genes: MIT1002_00360, MIT1002_04022, MIT1002_02035, MIT1002_01742